One subsystem of universe_draft (cdanielmachado/carveme), a genome-scale metabolic model of an organism or community that the file does not name: 92 reactions.
The model file names no subsystems; reactions are grouped by the subsystem or pathway that their identifiers have in BiGG, VMH, KEGG or MetaCyc, so a group may be only a fragment of its pathway.

1. Tanslocation of 1-alpha,25-Dihydroxyvitamin D3 to nucleus
   1a25dhvitd3 m [cytosol] <-> 1a25dhvitd3 m [nucleus]

2. 2OHPH 5tn
   2-Octaprenyl-6-hydroxyphenol (5 repeating units) [cytosol] <-> 2-Octaprenyl-6-hydroxyphenol (5 repeating units) [nucleus]

3. 2OMPH 5tn
   2-Octaprenyl-6-methoxyphenol (5 repeating units) [cytosol] <-> 2-Octaprenyl-6-methoxyphenol (5 repeating units) [nucleus]

4. 35cGMP nuclear transport
   3',5'-Cyclic GMP [cytosol] <-> 3',5'-Cyclic GMP [nucleus]

5. Transport of GABA
   4-Aminobutanoate [cytosol] <-> 4-Aminobutanoate [nucleus]

6. Acetyl CoA transport  nuclear
   Acetyl-CoA [cytosol] <-> Acetyl-CoA [nucleus]

7. Acetylcholin transport, nuclear trhough pores
   Ach c [nucleus] <-> Ach c [cytosol]

8. N-acetylneuraminate nuclear import
   N-Acetylneuraminate [cytosol] <-> N-Acetylneuraminate [nucleus]

9. S-Adenosylhomocysteine transport, nucleus
   S-Adenosyl-L-homocysteine [cytosol] <-> S-Adenosyl-L-homocysteine [nucleus]

10. 2 oxoglutarate nuclear transport via proton symport
   2-Oxoglutarate [cytosol] + H+ [cytosol] <-> 2-Oxoglutarate [nucleus] + H+ [nucleus]

11. S-Adenosyl-L-methionine transport, nucleus
   S-Adenosyl-L-methionine [cytosol] <-> S-Adenosyl-L-methionine [nucleus]

12. AMP transport via diffusion  cytosol to nucleus
   AMP [nucleus] <-> AMP [cytosol]

13. ATP diffusion in nucleus
   ATP [cytosol] <-> ATP [nucleus]

14. Biocytin transport, nuclear
   Biocyt c [cytosol] <-> Biocyt c [nucleus]

15. Biotin transport, nuclear
   Biotin [cytosol] <-> Biotin [nucleus]

16. N carbomoyl L aspartate transport  diffusion
   N-Carbamoyl-L-aspartate [nucleus] <-> N-Carbamoyl-L-aspartate [cytosol]

17. Carbamoyl phosphate nuclear transport via diffusion
   Carbamoyl phosphate [cytosol] <-> Carbamoyl phosphate [nucleus]

18. CDP nuclear transport
   CDP [cytosol] <-> CDP [nucleus]

19. Choline transport, nuclear through pores
   Choline [cytosol] <-> Choline [nucleus]

20. CMP-Sia nuclear export
   CMP-N-acetylneuraminate [nucleus] <-> CMP-N-acetylneuraminate [cytosol]

21. CO2 nuclear transport via diffusion
   CO2 [nucleus] <-> CO2 [cytosol]

22. Coenzyme A transport  nuclear
   Coenzyme A [cytosol] <-> Coenzyme A [nucleus]

23. CTP diffusion in nucleus
   CTP [cytosol] <-> CTP [nucleus]

24. Cytidine  transport in nucleus
   Cytidine [cytosol] <-> Cytidine [nucleus]

25. DADP nuclear transport
   DADP [cytosol] <-> DADP [nucleus]

26. DATP diffusion in nucleus
   DATP [cytosol] <-> DATP [nucleus]

27. DCDP nuclear transport
   DCDP [cytosol] <-> DCDP [nucleus]

28. DCTP diffusion in nucleus
   DCTP [cytosol] <-> DCTP [nucleus]

29. DGDP nuclear transport
   DGDP [cytosol] <-> DGDP [nucleus]

30. DGTP diffusion in nucleus
   DGTP [cytosol] <-> DGTP [nucleus]

31. DHORtn
   (S)-Dihydroorotate [cytosol] <-> (S)-Dihydroorotate [nucleus]

32. DIDP nuclear transport
   DIDP [cytosol] <-> DIDP [nucleus]

33. DITP nuclear transport
   DITP [cytosol] <-> DITP [nucleus]

34. DNAD transport, nuclear trhough pore
   Deamino-NAD+ [cytosol] <-> Deamino-NAD+ [nucleus]

35. DTDP nuclear transport
   DTDP [cytosol] <-> DTDP [nucleus]

36. DTTP diffusion in nucleus
   DTTP [cytosol] <-> DTTP [nucleus]

37. DUDP nuclear transport
   DUDP [cytosol] <-> DUDP [nucleus]

38. DUMP nuclear transport
   DUMP [cytosol] <-> DUMP [nucleus]

39. Deoxyuridine  transport in nucleus
   Deoxyuridine [cytosol] <-> Deoxyuridine [nucleus]

40. Formate transport, nuclear
   Formate [cytosol] <-> Formate [nucleus]

41. GDP nuclear transport
   GDP [cytosol] <-> GDP [nucleus]

42. Glutamine nuclear transport via proton symport
   L-Glutamine [cytosol] + H+ [cytosol] <-> L-Glutamine [nucleus] + H+ [nucleus]

43. Glutamate nuclear transport via proton symport
   L-Glutamate [cytosol] + H+ [cytosol] <-> L-Glutamate [nucleus] + H+ [nucleus]

44. GMP nuclear transport
   GMP [cytosol] <-> GMP [nucleus]

45. GTP diffusion in nucleus
   GTP [cytosol] <-> GTP [nucleus]

46. Hydrogen peroxide nuclear transport
   Hydrogen peroxide [cytosol] <-> Hydrogen peroxide [nucleus]

47. H2O transport  nuclear
   H2O [nucleus] <-> H2O [cytosol]

48. Bicarbonate nuclear transport via diffusion
   Bicarbonate [cytosol] <-> Bicarbonate [nucleus]

49. 4-hydroxyretinoic acid transport, Nuclear
   Hretn c [cytosol] <-> Hretn c [nucleus]

50. IDP nuclear transport
   IDP [cytosol] <-> IDP [nucleus]

51. ITP nuclear transport
   ITP [cytosol] <-> ITP [nucleus]

52. L-lysine transport, nuclear
   L-Lysine [cytosol] <-> L-Lysine [nucleus]

53. Inositol 1,3,4,5,6-pentakisphosphate nuclear transport (diffusion)
   1D myo Inositol 1 3 4 5 6 pentakisphosphate C6H7O21P5 [cytosol] <-> 1D myo Inositol 1 3 4 5 6 pentakisphosphate C6H7O21P5 [nucleus]

54. 1D-myo-Inositol 1,3,4,6-tetrakisphosphate nuclear transport (diffusion)
   Mi1346p c [cytosol] <-> Mi1346p c [nucleus]

55. 1D myo Inositol 1 4 5 trisphosphate nuclear transport via diffusion
   1D myo Inositol 1 4 5 trisphosphate [cytosol] <-> 1D myo Inositol 1 4 5 trisphosphate [nucleus]

56. Inositol 1,4-bisphosphate nuclear transport (diffusion)
   Mi14p c [cytosol] <-> Mi14p c [nucleus]

57. MI1P  Dtn
   1D-myo-Inositol 1-phosphate [cytosol] <-> 1D-myo-Inositol 1-phosphate [nucleus]

58. Inositol hexakisphosphate nuclear transport  diffusion
   Myo-Inositol hexakisphosphate [cytosol] <-> Myo-Inositol hexakisphosphate [nucleus]

59. NAD transport  nuclear through pores
   Nicotinamide adenine dinucleotide [nucleus] <-> Nicotinamide adenine dinucleotide [cytosol]

60. Ammonia nuclear transport
   Ammonium [cytosol] <-> Ammonium [nucleus]

61. NICRNT transport, nuclear trhough pore
   Nicotinate D-ribonucleotide [cytosol] <-> Nicotinate D-ribonucleotide [nucleus]

62. NMN transport, nuclear trhough pore
   NMN [cytosol] <-> NMN [nucleus]

63. Protein trimethyl lysine transport (nucleus to ER)
   Ntmelys n [nucleus] <-> Ntmelys n [endoplasmic reticulum]

64. Superoxide anion transport via diffusion (nucleus)
   Superoxide anion [cytosol] <-> Superoxide anion [nucleus]

65. O2 transport (diffusion), nucleus
   O2 [cytosol] <-> O2 [nucleus]

66. 4-oxo-retinoic acid transport, Nuclear
   Oretn c [cytosol] <-> Oretn c [nucleus]

67. 13-cis-4-oxo-retinoic acid transport, Nuclear
   13 cis oretn c [cytosol] <-> 13 cis oretn c [nucleus]

68. Phosphatidate transport, nuclear
   Phosphatidate(2-) [cytosol] <-> Phosphatidate(2-) [nucleus]

69. PA HStn
   Pa hs c [cytosol] <-> Pa hs c [nucleus]

70. Phosphatidylinositol 4,5-bisphosphate nuclear transport (diffusion)
   Phosphatidylinositol 4,5-bisphosphate [cytosol] <-> Phosphatidylinositol 4,5-bisphosphate [nucleus]

71. PAIL45P HStn
   Pail45p hs c [cytosol] <-> Pail45p hs c [nucleus]

72. Phosphatidylinositol 4-phosphate nuclear transport (diffusion)
   1-phosphatidyl-1D-myo-inositol 4-phosphate(3-) [cytosol] <-> 1-phosphatidyl-1D-myo-inositol 4-phosphate(3-) [nucleus]

73. PAIL4P HStn
   Pail4p hs c [cytosol] <-> Pail4p hs c [nucleus]

74. Phosphatidylinositol nuclear transport (diffusion)
   1-phosphatidyl-1D-myo-inositol(1-) [cytosol] <-> 1-phosphatidyl-1D-myo-inositol(1-) [nucleus]

75. PAIL HStn
   Pail hs c [cytosol] <-> Pail hs c [nucleus]

76. Peptide (lysine) nuclear transport via diffusion
   Peplys e [extracellular space] <-> Peplys e [nucleus]

77. Phosphate nuclear transport via proton symport
   H+ [cytosol] + Phosphate [cytosol] <-> H+ [nucleus] + Phosphate [nucleus]

78. Phosphate transport, nuclear
   Phosphate [nucleus] <-> Phosphate [cytosol]

79. 5-diphosphatidylinositol pentakisphosphate nuclear transport (diffusion)
   5 Diphosphoinositol pentakisphosphate [cytosol] <-> 5 Diphosphoinositol pentakisphosphate [nucleus]

80. Diphosphatidylinositol tetrakisphosphate nuclear transport (diffusion)
   Diphosphoinositol tetrakisphosphate [cytosol] <-> Diphosphoinositol tetrakisphosphate [nucleus]

81. Inorganic triphosphate transport through nuclear pore
   Inorganic triphosphate [cytosol] <-> Inorganic triphosphate [nucleus]

82. Phosphatidyl 1D myo insoitol nuclear transport  yeast specific
   Phosphatidyl 1D myo inositol yeast specific [cytosol] <-> Phosphatidyl 1D myo inositol yeast specific [nucleus]

83. Phosphatidyl 1D myo 4 inositol nuclear transport  yeast specific
   Phosphatidyl 1D myo 4 inositol yeast specific [cytosol] <-> Phosphatidyl 1D myo 4 inositol yeast specific [nucleus]

84. Transport reaction
   Diphosphate [cytosol] <-> Diphosphate [nucleus]

85. Retinoate transport, nuclear
   Retn c [cytosol] <-> Retn c [nucleus]

86. 13-cis-retinoic acid transport, nuclear
   13 cis retn c [cytosol] <-> 13 cis retn c [nucleus]

87. Udp intracellular transport, nucleus
   UDP [cytosol] <-> UDP [nucleus]

88. UMP nuclear transport
   UMP [cytosol] <-> UMP [nucleus]

89. Uridine  transport in nucleus
   Uridine [cytosol] <-> Uridine [nucleus]

90. UTP diffusion in nucleus
   UTP [cytosol] <-> UTP [nucleus]

91. Aspartate nuclear transport via proton symport
   L-Aspartate [cytosol] + H+ [cytosol] <-> L-Aspartate [nucleus] + H+ [nucleus]

92. L aspartate nuclear transport via diffusion
   L-Aspartate [nucleus] <-> L-Aspartate [cytosol]

Subsystem: Transport, Nuclear